RAW264_7 copy (mabouelkheirdepauw/testxml): Salvage Pathway
Organism: Mus musculus
3 reactions and 2 genes.

1. Adenine phosphoribosyltransferase, EC 2.4.2.7, 2.4.2.8
   Adenine + 5-Phospho-alpha-D-ribose 1-diphosphate => AMP + Diphosphate  (cytoplasm)
   Genes: Aprt

2. Guanine phosphoribosyltransferase, EC 2.4.2.22, 2.4.2.7, 2.4.2.8
   Guanine + 5-Phospho-alpha-D-ribose 1-diphosphate => GMP + Diphosphate  (cytoplasm)
   Genes: Hprt1

3. Hypoxanthine phosphoribosyltransferase (Hypoxanthine), EC 2.4.2.8
   Hypoxanthine + 5-Phospho-alpha-D-ribose 1-diphosphate => IMP + Diphosphate  (cytoplasm)
   Genes: Hprt1

Genes: Aprt, Hprt1